Cardiolipin Biosynthesis CL(18:0/22:5(7Z,10Z,13Z,16Z,19Z)/18:1(9Z)/22:6(4Z,7Z,10Z,13Z,16Z,19Z)) (SMP0213526, PW215219)

Organism: Homo sapiens
Category: Metabolite Pathway / Metabolic

Reactions among these elements:
1. Dihydroxyacetone phosphate + NADH => Glycerol 3-phosphate + NAD; enzyme: Glycerol-3-phosphate dehydrogenase [NAD(+)], cytoplasmic (GPD1)
2. LysoPA(18:0/0:0) + Clupanodonoyl-CoA => PA(18:0/22:5(7Z,10Z,13Z,16Z,19Z)) + Coenzyme A; enzyme: 1-Acyl-sn-glycerol-3-phosphate acyltransferase epsilon (AGPAT5)
3. Cytidine triphosphate + PA(18:0/22:5(7Z,10Z,13Z,16Z,19Z)) => Pyrophosphate + CDP-DG(18:0/22:5(7Z,10Z,13Z,16Z,19Z)); enzyme: Phosphatidate cytidylyltransferase 2 (CDS2)
4. CDP-DG(18:0/22:5(7Z,10Z,13Z,16Z,19Z)) + Glycerol 3-phosphate => PGP(18:0/22:5(7Z,10Z,13Z,16Z,19Z)) + Cytidine monophosphate; enzyme: CDP-diacylglycerol--glycerol-3-phosphate 3-phosphatidyltransferase, mitochondrial (PGS1)

Proteins:
Glycerol-3-phosphate dehydrogenase [NAD(+)], cytoplasmic (GPD1, P21695); 1-Acyl-sn-glycerol-3-phosphate acyltransferase epsilon (AGPAT5, Q9NUQ2); Phosphatidate cytidylyltransferase 2 (CDS2, O95674); CDP-diacylglycerol--glycerol-3-phosphate 3-phosphatidyltransferase, mitochondrial (PGS1, Q32NB8); Phosphatidylglycerophosphatase and protein-tyrosine phosphatase 1 (PTPMT1, Q8WUK0); Cardiolipin synthase (CRLS1, Q9UJA2); Glycerol-3-phosphate acyltransferase

Genes in the diagram:
GPAM

Metabolites:
CDP-DG(18:0/22:5(7Z,10Z,13Z,16Z,19Z)); CDP-DG(18:1(9Z)/22:6(4Z,7Z,10Z,13Z,16Z,19Z)); Clupanodonoyl-CoA; Coenzyme A; Cytidine monophosphate; Cytidine triphosphate; Dihydroxyacetone phosphate; Glycerol 3-phosphate; Heptadecanoyl-CoA; Hydrogen Ion; LysoPA(18:0/0:0); NAD; NADH; PA(18:0/22:5(7Z,10Z,13Z,16Z,19Z)); PG(16:0/16:0); PGP(18:0/22:5(7Z,10Z,13Z,16Z,19Z)); Phosphate; Pyrophosphate; Water

Description:
Cardiolipin (CL) is an important component of the inner mitochondrial membrane where it constitutes about 20% of the total lipid composition. It is essential for the optimal function of numerous enzymes that are involved in mitochondrial energy metabolism (Wikipedia). Cardiolipin biosynthesis occurs mainly in the mitochondria, but there also exists an alternative synthesis route for CDP-diacylglycerol that takes place in the endoplasmic reticulum. This second route may supplement this pathway. All membrane-localized enzymes are coloured dark green in the image. First, dihydroxyacetone phosphate (or glycerone phosphate) from glycolysis is used by the cytosolic enzyme glycerol-3-phosphate dehydrogenase [NAD(+)] to synthesize sn-glycerol 3-phosphate. Second, the mitochondrial outer membrane enzyme glycerol-3-phosphate acyltransferase esterifies an acyl-group to the sn-1 position of sn-glycerol 3-phosphate to form 1-acyl-sn-glycerol 3-phosphate (lysophosphatidic acid or LPA). Third, the enzyme 1-acyl-sn-glycerol-3-phosphate acyltransferase converts LPA into phosphatidic acid (PA or 1,2-diacyl-sn-glycerol 3-phosphate) by esterifying an acyl-group to the sn-2 position of the glycerol backbone. PA is then transferred to the inner mitochondrial membrane to continue cardiolipin synthesis. Fourth, magnesium-dependent phosphatidate cytidylyltransferase catalyzes the conversion of PA into CDP-diacylglycerol. Fifth, CDP-diacylglycerol--glycerol-3-phosphate 3-phosphatidyltransferase synthesizes phosphatidylglycerophosphate (PGP). Sixth, phosphatidylglycerophosphatase and protein-tyrosine phosphatase dephosphorylates PGP to form phosphatidylglycerol (PG). Last, cardiolipin synthase catalyzes the synthesis of cardiolipin by transferring a phosphatidyl group from a second CDP-diacylglycerol to PG. It requires a divalent metal cation cofactor.

References:
PMID 16678169, PMID 21173190, PMID 22409430, PMID 16460752, PMID 24549054, PMID 7772607, PMID 14702039, PMID 17974005